KBase model GCF_000233715.2: Purine metabolism
Organism: Desulfoscipio gibsoniae DSM 7213
45 reactions and 62 genes.
The model file names no subsystems; reactions are grouped by the subsystem or pathway that their identifiers have in BiGG, VMH, KEGG or MetaCyc, so a group may be only a fragment of its pathway.

reaction | equation | compartment | EC | gene rule | PMID
inosine:phosphate alpha-D-ribosyltransferase | Phosphate + Inosine <-> HYXN + Ribose 1-phosphate | cytosol | 2.4.2.1, 2.4.2.15 | DESGI_RS19440 | -
IMP:diphosphate phospho-D-ribosyltransferase | PRPP + HYXN -> PPi + H+ + IMP | cytosol | 2.4.2.8 | DESGI_RS11955 | -
IMP:L-aspartate ligase (GDP-forming) | GTP + L-Aspartate + IMP -> Phosphate + GDP + 2 H+ + Adenylosuccinate | cytosol | 6.3.4.4 | DESGI_RS22540 | -
N6-(1,2-dicarboxyethyl)AMP AMP-lyase (fumarate-forming) | Adenylosuccinate <-> AMP + Fumarate | cytosol | 4.3.2.2 | DESGI_RS11920 | -
1-(5'-Phosphoribosyl)-5-amino-4-(N-succinocarboxamide)-imidazole AMP-lyase | SAICAR <-> H+ + Fumarate + AICAR | cytosol | 4.3.2.2 | DESGI_RS11920 | -
10-Formyltetrahydrofolate:5'-phosphoribosyl-5-amino-4-imidazolecarboxamide formyltransferase | 10-Formyltetrahydrofolate + AICAR <-> Tetrahydrofolate + FAICAR | cytosol | 2.1.2.3 | DESGI_RS11895 | -
10-Formyltetrahydrofolate:5'-phosphoribosylglycinamide formyltransferase | 10-Formyltetrahydrofolate + GAR <-> H+ + Tetrahydrofolate + N-Formyl-GAR | cytosol | 2.1.2.2 | DESGI_RS11900 | -
5'-Phosphoribosylformylglycinamide:L-glutamine amido-ligase (ADP-forming) | H2O + ATP + L-Glutamine + N-Formyl-GAR -> ADP + Phosphate + L-Glutamate + H+ + 5'-Phosphoribosylformylglycinamidine | cytosol | 6.3.5.3 | DESGI_RS09990 and DESGI_RS09985 | -
2-(Formamido)-N1-(5-phosphoribosyl)acetamidine cyclo-ligase (ADP-forming) | ATP + 5'-Phosphoribosylformylglycinamidine <-> ADP + Phosphate + H+ + AIR | cytosol | 6.3.3.1 | DESGI_RS11905 | -
IMP 1,2-hydrolase (decyclizing) | H2O + IMP <-> FAICAR | cytosol | 2.1.2.3, 3.5.4.10 | DESGI_RS11895 | -
IMP:NAD+ oxidoreductase | H2O + NAD + IMP <-> NADH + H+ + XMP | cytosol | 1.1.1.205 | DESGI_RS04455 and DESGI_RS15445 and DESGI_RS05545 and DESGI_RS09045 | -
Xanthosine-5'-phosphate:L-glutamine amido-ligase (AMP-forming) | H2O + ATP + L-Glutamine + XMP -> PPi + AMP + L-Glutamate + 3 H+ + GMP | cytosol | 6.3.5.2 | DESGI_RS11950 | -
ATP:GMP phosphotransferase | ATP + H+ + GMP <-> ADP + GDP | cytosol | 2.7.4.8 | DESGI_RS14280 and DESGI_RS10320 | -
hypoxanthine:NAD+ oxidoreductase | H2O + NAD + HYXN <-> NADH + H+ + XAN | cytosol | 1.17.1.4 | DESGI_RS02015 or (DESGI_RS18855 and DESGI_RS13980 and DESGI_RS03575 and DESGI_RS07510 and DESGI_RS18805 and DESGI_RS01280 and DESGI_RS17055 and DESGI_RS18535 and DESGI_RS01290 and DESGI_RS05415) or (DESGI_RS05405 and DESGI_RS03570 and DESGI_RS07520 and DESGI_RS18815 and DESGI_RS17045 and DESGI_RS18865) or (DESGI_RS05410 and DESGI_RS10905 and DESGI_RS13980 and DESGI_RS17050 and DESGI_RS01280 and DESGI_RS03580 and DESGI_RS18810 and DESGI_RS07515 and DESGI_RS18860 and DESGI_RS01290) | -
xanthine:NAD+ oxidoreductase | H2O + NAD + XAN -> NADH + H+ + Urate | cytosol | 1.1.1.204, 1.17.1.4 | DESGI_RS02015 or (DESGI_RS18855 and DESGI_RS13980 and DESGI_RS03575 and DESGI_RS07510 and DESGI_RS18805 and DESGI_RS17055 and DESGI_RS01290 and DESGI_RS05410 and DESGI_RS10905 and DESGI_RS05405 and DESGI_RS17050 and DESGI_RS03580 and DESGI_RS07515 and DESGI_RS18860 and DESGI_RS18535 and DESGI_RS18815 and DESGI_RS17045 and DESGI_RS05415 and DESGI_RS03570 and DESGI_RS01280 and DESGI_RS18810 and DESGI_RS07520 and DESGI_RS18865) | -
XMP:pyrophosphate phosphoribosyltransferase | PRPP + XAN -> PPi + H+ + XMP | cytosol | 2.4.2.22, 2.4.2.8 | DESGI_RS11955 or DESGI_RS10000 | -
Xanthosine:orthophosphate ribosyltransferase | Phosphate + Xanthosine <-> XAN + Ribose 1-phosphate | cytosol | 2.4.2.-, 2.4.2.1 | DESGI_RS19440 | -
guanosine:phosphate alpha-D-ribosyltransferase | Phosphate + Guanosine <-> Guanine + Ribose 1-phosphate | cytosol | 2.4.2.1, 2.4.2.15 | DESGI_RS19440 | -
GMP:diphosphate 5-phospho-alpha-D-ribosyltransferase | PRPP + Guanine -> PPi + H+ + GMP | cytosol | 2.4.2.22, 2.4.2.7, 2.4.2.8 | DESGI_RS11955 | -
Deoxyguanosine:orthophosphate ribosyltransferase | Phosphate + Deoxyguanosine <-> Guanine + deoxyribose-1-phosphate | cytosol | 2.4.2.1, 2.4.2.4 | DESGI_RS19440 | -
Guanine aminohydrolase | H2O + H+ + Guanine -> NH3 + XAN | cytosol | 3.5.4.3 | DESGI_RS10050 | -
Deoxyadenosine:orthophosphate ribosyltransferase | Phosphate + Deoxyadenosine <-> Adenine + deoxyribose-1-phosphate | cytosol | 2.4.2.1 | DESGI_RS19440 | -
Adenine aminohydrolase | H2O + H+ + Adenine -> NH3 + HYXN | cytosol | 3.5.4.2 | DESGI_RS06785 and DESGI_RS06770 and DESGI_RS19635 and DESGI_RS19570 and DESGI_RS18060 | -
Deoxyinosine:orthophosphate ribosyltransferase | Phosphate + Deoxyinosine <-> HYXN + deoxyribose-1-phosphate | cytosol | 2.4.2.1, 2.4.2.4 | DESGI_RS19440 | -
Adenosine:phosphate alpha-D-ribosyltransferase | Phosphate + Adenosine <-> Adenine + Ribose 1-phosphate | cytosol | 2.4.2.1 | DESGI_RS19440 | -
ATP:AMP phosphotransferase | ATP + AMP + H+ <-> 2 ADP | cytosol | 2.7.4.3 | DESGI_RS09570 | -
1-(5-Phospho-D-ribosyl)-5-amino-4-imidazolecarboxylate carboxy-lyase | H+ + 5'-Phosphoribosyl-4-carboxy-5-aminoimidazole -> CO2 + AIR | cytosol | 4.1.1.21 | DESGI_RS11925 or DESGI_RS11925 | -
rxn04457 | 5-Hydroxy-2-oxo-4-ureido-2,5-dihydro-1H-imidazole-5-carboxylate -> CO2 + (R)-Allantoin | cytosol | - | - | -
5-phosphoribosylamine:diphosphate phospho-alpha-D-ribosyltransferase (glutamate-amidating) | H2O + L-Glutamine + PRPP -> PPi + L-Glutamate + H+ + 5-Phosphoribosylamine | cytosol | 2.4.2.14 | DESGI_RS19880 and DESGI_RS11910 | -
5-Phospho-D-ribosylamine:glycine ligase (ADP-forming) | ATP + Glycine + 5-Phosphoribosylamine -> ADP + Phosphate + H+ + GAR | cytosol | 6.3.4.13 | DESGI_RS11890 | -
ATP:GDP phosphotransferase | ATP + GDP <-> ADP + GTP | cytosol | 2.7.4.6 | DESGI_RS00775 | -
ATP:(d)GMP phosphotransferase | ATP + H+ + dGMP <-> ADP + dGDP | cytosol | 2.7.4.12, 2.7.4.8 | DESGI_RS14280 and DESGI_RS10320 | -
ATP:dGDP phosphotransferase | ATP + dGDP <-> ADP + dGTP | cytosol | 2.7.4.6 | DESGI_RS00775 | -
dGTP triphosphohydrolase | H2O + dGTP <-> Deoxyguanosine + Triphosphate | cytosol | 3.1.5.1 | DESGI_RS06500 | -
1-(5-Phosphoribosyl)-5-amino-4-carboxyimidazole:L-aspartate ligase (ADP-forming) | ATP + L-Aspartate + 5'-Phosphoribosyl-4-carboxy-5-aminoimidazole -> ADP + Phosphate + H+ + SAICAR | cytosol | 6.3.2.6 | DESGI_RS11915 | -
ATP:IDP phosphotransferase | ATP + IDP <-> ADP + ITP | cytosol | 2.7.4.6 | DESGI_RS00775 | -
ADPribose ribophosphohydrolase | H2O + ADPribose -> AMP + 2 H+ + ribose-5-phosphate | cytosol | 3.6.1.-, 3.6.1.13, 3.6.1.21 | DESGI_RS09110 | -
ATP:sulfate adenylyltransferase | ATP + Sulfate <-> PPi + APS | cytosol | 2.7.7.4 | DESGI_RS17585 | -
ATP:adenylylsulfate 3'-phosphotransferase | ATP + APS <-> ADP + 3-phosphoadenylylsulfate + H+ | cytosol | 2.7.1.25 | DESGI_RS07330 | -
ATP:GTP 3'-diphosphotransferase | ATP + GTP <-> AMP + 2 H+ + Guanosine 5'-triphosphate,3'-diphosphate | cytosol | 2.7.6.5 | DESGI_RS12895 | -
ATP diphosphate-lyase (cyclizing; 3',5'-cyclic-AMP-forming) | ATP -> PPi + H+ + cAMP | cytosol | 4.6.1.1 | (DESGI_RS13570 and DESGI_RS16760 and DESGI_RS13640) or (DESGI_RS13570 and DESGI_RS16760 and DESGI_RS13640) | -
ATP:dAMP phosphotransferase | ATP + H+ + dAMP <-> ADP + dADP | cytosol | 2.7.4.11, 2.7.4.3 | DESGI_RS09570 | -
ATP:dADP phosphotransferase | ATP + dADP <-> ADP + dATP | cytosol | 2.7.4.6 | DESGI_RS00775 | -
2'-Deoxyguanosine 5'-triphosphate:oxydized-thioredoxin 2'-oxidoreductase | GTP + trdrd -> H2O + dGTP + trdox | cytosol | 1.17.4.2 | - | -
2'-Deoxyadenosine 5'-triphosphate:oxydized-thioredoxin 2'-oxidoreductase | ATP + trdrd -> H2O + dATP + trdox | cytosol | 1.17.4.2 | - | -

Genes: DESGI_RS11955, DESGI_RS19440, DESGI_RS11920, DESGI_RS02015, DESGI_RS18855, DESGI_RS13980, DESGI_RS03575, DESGI_RS07510, DESGI_RS18805, DESGI_RS01280, DESGI_RS17055, DESGI_RS18535, DESGI_RS01290, DESGI_RS05415, DESGI_RS05405, DESGI_RS03570, DESGI_RS07520, DESGI_RS18815, DESGI_RS17045, DESGI_RS18865, DESGI_RS05410, DESGI_RS10905, DESGI_RS17050, DESGI_RS03580, DESGI_RS18810, DESGI_RS07515, DESGI_RS18860, DESGI_RS07330, DESGI_RS09570, DESGI_RS06785, DESGI_RS06770, DESGI_RS19635, DESGI_RS19570, DESGI_RS18060, DESGI_RS11925, DESGI_RS11950, DESGI_RS19880, DESGI_RS11910, DESGI_RS00775, DESGI_RS22540, DESGI_RS06500, DESGI_RS14280, DESGI_RS10320, DESGI_RS11915, DESGI_RS10000, DESGI_RS11895, DESGI_RS09110, DESGI_RS11890, DESGI_RS17585, DESGI_RS12895, DESGI_RS13570, DESGI_RS16760, DESGI_RS13640, DESGI_RS11905, DESGI_RS04455, DESGI_RS15445, DESGI_RS05545, DESGI_RS09045, DESGI_RS09990, DESGI_RS09985, DESGI_RS10050, DESGI_RS11900